Pathway: Butanoate metabolism - Candidatus Karelsulcia muelleri ML
KEGG pathway smum00650
Organism: Candidatus Karelsulcia muelleri ML (Prokaryotes > Bacteria > Bacteroidota > Karelsulcia)
The steps and any description are KEGG's general ones. This genome's genes are matched to them by orthology.
Class: Metabolism > Carbohydrate metabolism

## Reactions
- Pyruvate => (S)-2-Acetolactate. (S)-2-Acetolactate + CO2 <=> 2 Pyruvate (R00226, EC 2.2.1.6). Catalysed by acetolactate synthase I/II/III large subunit: ilvB (SMML_v1c01890).
- Pyruvate => Acetyl-CoA. 2 Reduced ferredoxin + Acetyl-CoA + CO2 + 2 H+ <=> 2 Oxidized ferredoxin + Pyruvate + CoA (R01196, EC 1.2.7.11). Catalysed by 2-oxoglutarate/2-oxoacid ferredoxin oxidoreductase subunit alpha: korA (SMML_v1c01000); 2-oxoglutarate/2-oxoacid ferredoxin oxidoreductase subunit beta: korB (SMML_v1c00310).

## Compounds on the reference map, across all species
Pyruvate; Acetyl-CoA; L-Glutamate; 2-Oxoglutarate; Succinate; Succinyl-CoA; Fumarate; Methanol; Butanoyl-CoA; Acetoacetate; Acetone; Succinate semialdehyde; Butanoic acid; Acetoacetyl-CoA; 4-Aminobutanoate; (S)-3-Hydroxy-3-methylglutaryl-CoA; (R)-Malate; Diacetyl; (R)-Acetoin; Crotonoyl-CoA; 4-Hydroxybutanoic acid; (R)-3-Hydroxybutanoate; (S)-3-Hydroxybutanoyl-CoA; Maleic acid; Butanal; (S)-Acetoin; Propan-2-ol; Vinylacetyl-CoA; Glutaconyl-1-CoA; Butanoylphosphate; 2-Hydroxyglutarate; (R,R)-Butane-2,3-diol; (S,S)-Butane-2,3-diol; 2-Hydroxyglutaryl-CoA; (R)-3-Hydroxybutanoyl-CoA; (R)-3-((R)-3-Hydroxybutanoyloxy)butanoate; (S)-2-Acetolactate; 1-Butanol; Poly-beta-hydroxybutyrate; 3-Butynoate; 3-Butyn-1-al; 3-Butyn-1-ol; 4-Hydroxybutyryl-CoA; Methyl acetate; meso-2,3-Butanediol; Propane; Butane

## Related pathways
- Glycolysis / Gluconeogenesis; Citrate cycle (TCA cycle); Alanine, aspartate and glutamate metabolism; Pyruvate metabolism
